Steroid degradation in Kangiella koreensis (strain DSM 16069 / KCTC 12182 / SW-125)
Subsystem of Path2Models BMID000000140461, a genome-scale metabolic model of Kangiella koreensis (strain DSM 16069 / KCTC 12182 / SW-125). It holds 6 reactions.
The model assigns no subsystems; reactions are grouped by the KEGG pathway of their KEGG reaction, so a group may be only a fragment of its pathway. Arrows are two-way because the pipeline did not curate directions.

1. 4,5:9,10-diseco-3-hydroxy-5,9,17-trioxoandrosta-1(10),2-diene-4-oate hydrolase ( (2Z,4Z)-2-hydroxyhexa-2,4-dienoate-forming) (MNXR61251_i), EC 3.7.1.17
   H2O + 3-Hydroxy-5,9,17-trioxo-4,5:9,10-disecoandrosta-1(10),2-dien-4-oate ⇌ H(+) + 2-Hydroxy-cis-hex-2,4-dienoate + 9,17-dioxo-1,2,3,4,10,19-hexanorandrostan-5-oate  (intracellular)

2. 3,4-Dihydroxy-9,10-secoandrosta-1,3,5(10)-triene-9,17-dione:oxygen 4,5-oxidoreductase (decyclizing) (MNXR56775_i), EC 1.13.11.25
   H(+) + 3-Hydroxy-5,9,17-trioxo-4,5:9,10-disecoandrosta-1(10),2-dien-4-oate ⇌ 3,4-dihydroxy-9,10-secoandrosta-1,3,5(10)-triene-9,17-dione + dioxygen  (intracellular)

3. 3-hydroxy-9,10-secoandrosta-1,3,5(10)-triene-9,17-dione,FMNH2:oxygen oxidoreductase (MNXR61233_i), EC 1.14.14.12
   H(+) + H2O + 3,4-dihydroxy-9,10-secoandrosta-1,3,5(10)-triene-9,17-dione + flavin mononucleotide ⇌ FMNH2 + dioxygen + 3-hydroxy-9,10-secoandrosta-1,3,5(10)-triene-9,17-dione  (intracellular)

4. R09885 (MNXR19078_i)
   3-hydroxy-9,10-secoandrosta-1,3,5(10)-triene-9,17-dione ⇌ 9alpha-hydroxyandrosta-1,4-diene-3,17-dione  (intracellular)

5. androsta-1,4-diene-3,17-dione,NADH:oxygen oxidoreductase (9alpha-hydroxylating) (MNXR19062_i), EC 1.14.13.142
   H2O + 9alpha-hydroxyandrosta-1,4-diene-3,17-dione + NAD(+) ⇌ H(+) + NADH(2-) + androsta-1,4-diene-3,17-dione + dioxygen  (intracellular)

6. androstenedione:acceptor Delta1-oxidoreductase (MNXR58216_i), EC 1.3.99.4
   androstenedione + an oxidized electron acceptor ⇌ AH2 + androsta-1,4-diene-3,17-dione  (intracellular)